A KEGG organism pathway
Organism: Acinetobacter baumannii ATCC 17978 (Prokaryotes > Bacteria > other Gammaproteobacteria > Acinetobacter) (part 6 of 7)
Projected from a reference pathway through KEGG orthologs, so not all of it need apply to this organism.

## Further reactions
  (9Z,12Z,15Z)-Octadecatrienoic acid <=> Phosphatidylcholine. Phosphatidylcholine + H2O <=> 1-Acyl-sn-glycero-3-phosphocholine + (9Z,12Z,15Z)-Octadecatrienoic acid (R07859, EC 3.1.1.4). Catalysed by phospholipase A1/A2: A1S_1919.
  (9Z,12Z,15Z)-Octadecatrienoic acid <=> Phosphatidylcholine. Phosphatidylcholine + H2O <=> 2-Acyl-sn-glycero-3-phosphocholine + (9Z,12Z,15Z)-Octadecatrienoic acid (R07860, EC 3.1.1.32). Catalysed by phospholipase A1/A2: A1S_1919.
  D-Phenylalanine <=> Phenylpyruvate. D-Phenylalanine + H2O + Quinone <=> Phenylpyruvate + Ammonia + Hydroquinone (R01374, EC 1.4.5.1). Catalysed by D-amino-acid dehydrogenase: A1S_0095, A1S_1075, A1S_1984.
  Phenylpyruvate <=> 2-Hydroxyphenylacetate. Phenylpyruvate + Oxygen <=> 2-Hydroxyphenylacetate + CO2 (R01372, EC 1.13.11.27). Catalysed by 4-hydroxyphenylpyruvate dioxygenase: A1S_3418.
  2-Phenylacetamide <=> Phenylacetic acid. 2-Phenylacetamide + H2O <=> Phenylacetic acid + Ammonia (R02540, EC 3.5.1.4). Catalysed by amidase: A1S_1865.
  Phenylacetic acid <=> Phenylacetaldehyde. Phenylacetaldehyde + NAD+ + H2O <=> Phenylacetic acid + NADH + H+ (R02536, EC 1.2.1.39). Catalysed by phenylacetaldehyde dehydrogenase: A1S_1852.
  L-Phenylalanine <=> 2-Phenylacetamide. L-Phenylalanine + Oxygen <=> 2-Phenylacetamide + CO2 (R00698, EC 1.11.1.21). Catalysed by catalase-peroxidase: A1S_0412.
  4-Hydroxyphenylacetaldehyde <=> 4-Hydroxyphenylacetate. 4-Hydroxyphenylacetaldehyde + NAD+ + H2O <=> 4-Hydroxyphenylacetate + NADH + H+ (R02695, EC 1.2.1.39). Catalysed by phenylacetaldehyde dehydrogenase: A1S_1852.
  4-Hydroxyphenylacetate <=> 3,4-Dihydroxyphenylacetate. 4-Hydroxyphenylacetate + Oxygen + NADH + H+ <=> 3,4-Dihydroxyphenylacetate + NAD+ + H2O (R02698, EC 1.14.14.9). Catalysed by 4-hydroxyphenylacetate 3-hydroxylase, reductase component: A1S_1856.
  Feruloyl-CoA <=> 4-Hydroxy-3-methoxyphenyl-beta-hydroxypropanoyl-CoA. Feruloyl-CoA + H2O <=> 4-Hydroxy-3-methoxyphenyl-beta-hydroxypropanoyl-CoA (R05772, EC 4.1.2.61). Catalysed by feruloyl-CoA hydratase/lyase: A1S_1111.
  4-Hydroxy-3-methoxyphenyl-beta-hydroxypropanoyl-CoA <=> 4-Hydroxy-3-methoxy-benzaldehyde. 4-Hydroxy-3-methoxyphenyl-beta-hydroxypropanoyl-CoA <=> 4-Hydroxy-3-methoxy-benzaldehyde + Acetyl-CoA (R05773, EC 4.1.2.61). Catalysed by feruloyl-CoA hydratase/lyase: A1S_1111.
  4-Hydroxy-3-methoxy-benzaldehyde <=> Vanillate. 4-Hydroxy-3-methoxy-benzaldehyde + NAD+ + H2O <=> Vanillate + NADH + H+ (R05699, EC 1.2.1.67). Catalysed by vanillin dehydrogenase: A1S_1110.
  Ferulate <=> Feruloyl-CoA. Ferulate + CoA + ATP <=> Feruloyl-CoA + Products of ATP breakdown (R05744, EC 6.2.1.34). Catalysed by trans-feruloyl-CoA synthase: A1S_1109.
  4-Coumaryl alcohol <=> p-Hydroxyphenyl lignin (R04007, EC 1.11.1.21). Catalysed by catalase-peroxidase: A1S_0412.
  Coniferyl alcohol <=> Guaiacyl lignin (R02596, EC 1.11.1.21). Catalysed by catalase-peroxidase: A1S_0412.
  Sinapyl alcohol <=> Syringyl lignin (R03919, EC 1.11.1.21). Catalysed by catalase-peroxidase: A1S_0412.
  Itaconate <=> Itaconyl-CoA. ATP + Itaconate + CoA <=> ADP + Orthophosphate + Itaconyl-CoA (R02404, EC 6.2.1.5). Catalysed by succinyl-CoA synthetase alpha subunit: A1S_2719; succinyl-CoA synthetase beta subunit: A1S_2718.
  GTP <=> GMP. GTP + H2O <=> GMP + Diphosphate (R00426, EC 3.6.1.9). Catalysed by nucleoside triphosphate diphosphatase: A1S_0581.
  GTP <=> Guanosine 3'-diphosphate 5'-triphosphate. ATP + GTP <=> AMP + Guanosine 3'-diphosphate 5'-triphosphate (R00429, EC 2.7.6.5). Catalysed by GTP pyrophosphokinase: A1S_0579; GTP diphosphokinase / guanosine-3',5'-bis(diphosphate) 3'-diphosphatase: A1S_3172.
  Guanosine 3'-diphosphate 5'-triphosphate <=> Guanosine 3',5'-bis(diphosphate). Guanosine 3'-diphosphate 5'-triphosphate + H2O <=> Guanosine 3',5'-bis(diphosphate) + Orthophosphate (R03409, EC 3.6.1.11, 3.6.1.40). Catalysed by exopolyphosphatase / guanosine-5'-triphosphate,3'-diphosphate pyrophosphatase: A1S_0607.
  Guanosine 3',5'-bis(diphosphate) <=> GDP. Guanosine 3',5'-bis(diphosphate) + H2O <=> GDP + Diphosphate (R00336, EC 3.1.7.2). Catalysed by GTP diphosphokinase / guanosine-3',5'-bis(diphosphate) 3'-diphosphatase: A1S_3172.
  Guanine <=> GMP. GMP + Diphosphate <=> Guanine + 5-Phospho-alpha-D-ribose 1-diphosphate (R01229, EC 2.4.2.22, 2.4.2.8). Catalysed by hypoxanthine phosphoribosyltransferase: A1S_2974; xanthine phosphoribosyltransferase: A1S_3035.
  Xanthine <=> Xanthosine 5'-phosphate. Xanthosine 5'-phosphate + Diphosphate <=> Xanthine + 5-Phospho-alpha-D-ribose 1-diphosphate (R02142, EC 2.4.2.22, 2.4.2.8). Catalysed by hypoxanthine phosphoribosyltransferase: A1S_2974; xanthine phosphoribosyltransferase: A1S_3035.
  Xanthosine 5'-phosphate <=> Xanthosine. Xanthosine 5'-phosphate + H2O <=> Xanthosine + Orthophosphate (R02719, EC 3.1.3.5). Catalysed by 5'/3'-nucleotidase: A1S_2433.
  Xanthosine <=> Xanthine. Xanthosine + Orthophosphate <=> Xanthine + alpha-D-Ribose 1-phosphate (R02297, EC 2.4.2.1). Catalysed by purine/pyrimidine-nucleoside phosphorylase: A1S_0323.
  dGTP <=> dGMP. dGTP + H2O <=> dGMP + Diphosphate (R01855, EC 3.6.1.-). Catalysed by XTP/dITP diphosphohydrolase: A1S_0468.
  dGTP <=> Deoxyguanosine. dGTP + H2O <=> Deoxyguanosine + Triphosphate (R01856, EC 3.1.5.1). Catalysed by dGTPase: A1S_2586.
  Deoxyguanosine <=> dGMP. dGMP + H2O <=> Deoxyguanosine + Orthophosphate (R01968, EC 3.1.3.5). Catalysed by 5'/3'-nucleotidase: A1S_2433.
  Dihydrofolate <=> Folate. Dihydrofolate + NAD+ <=> Folate + NADH + H+ (R02235, EC 1.5.1.3). Catalysed by dihydrofolate reductase: A1S_0457.
  Folate <=> Tetrahydrofolate. Tetrahydrofolate + 2 NAD+ <=> Folate + 2 NADH + 2 H+ (R00937, EC 1.5.1.3). Catalysed by dihydrofolate reductase: A1S_0457.
  Tetrahydrofolate <=> 10-Formyltetrahydrofolate. 10-Formyltetrahydrofolate + H2O <=> Formate + Tetrahydrofolate (R00944, EC 3.5.1.10). Catalysed by formyltetrahydrofolate deformylase: A1S_0451.
  Folinic acid <=> 5,10-Methenyltetrahydrofolate. ATP + Folinic acid + H+ <=> ADP + Orthophosphate + 5,10-Methenyltetrahydrofolate (R02301, EC 6.3.3.2). Catalysed by 5-formyltetrahydrofolate cyclo-ligase: A1S_1034.
  Tetrahydrofolate <=> 10-Formyltetrahydrofolate. L-Methionyl-tRNA + 10-Formyltetrahydrofolate <=> Tetrahydrofolate + N-Formylmethionyl-tRNA (R03940, EC 2.1.2.9). Catalysed by methionyl-tRNA formyltransferase: A1S_3456.
  Tetrahydrofolate <=> 5,10-Methenyltetrahydrofolate. 5'-Phosphoribosylglycinamide + 5,10-Methenyltetrahydrofolate + H2O <=> 5'-Phosphoribosyl-N-formylglycinamide + Tetrahydrofolate (R04326, EC 2.1.2.2). Catalysed by phosphoribosylglycinamide formyltransferase 1: A1S_2606.
  Folate <=> Tetrahydrofolate. Tetrahydrofolate + 2 NADP+ <=> Folate + 2 NADPH + 2 H+ (R00940, EC 1.5.1.3). Catalysed by dihydrofolate reductase: A1S_0457.
  Dihydrofolate <=> Folate. Dihydrofolate + NADP+ <=> Folate + NADPH + H+ (R02236, EC 1.5.1.3). Catalysed by dihydrofolate reductase: A1S_0457.
  L-Methionine <=> Methanethiol. O-Acetyl-L-homoserine + Methanethiol <=> L-Methionine + Acetate (R00651, EC 2.5.1.49). Catalysed by O-acetylhomoserine (thiol)-lyase: A1S_3222.
  Thiosulfate <=> Sulfite. Thiosulfate + Cyanide ion <=> Sulfite + Thiocyanate (R01931, EC 2.8.1.1). Catalysed by thiosulfate/3-mercaptopyruvate sulfurtransferase: A1S_3379.
  P1,P4-Bis(5'-adenosyl)tetraphosphate <=> ADP. P1,P4-Bis(5'-adenosyl)tetraphosphate + H2O <=> 2 ADP (R00125, EC 3.6.1.41). Catalysed by bis(5'-nucleosyl)-tetraphosphatase (symmetrical): A1S_2997.
  Adenosine <=> Adenine. Adenosine + Orthophosphate <=> Adenine + alpha-D-Ribose 1-phosphate (R01561, EC 2.4.2.1). Catalysed by purine-nucleoside/S-methyl-5'-thioadenosine phosphorylase / adenosine deaminase: A1S_0842; purine/pyrimidine-nucleoside phosphorylase: A1S_0323.
  ATP <=> AMP. ATP + H2O <=> AMP + Diphosphate (R00087, EC 3.6.1.9). Catalysed by nucleoside triphosphate diphosphatase: A1S_0581.
  3',5'-Cyclic AMP <=> AMP. 3',5'-Cyclic AMP + H2O <=> AMP (R00191, EC 3.1.4.53). Catalysed by 3',5'-cyclic-AMP phosphodiesterase: A1S_0249.
  dADP <=> dAMP. ATP + dAMP <=> ADP + dADP (R01547, EC 2.7.4.3). Catalysed by adenylate kinase: A1S_1023.
  dAMP <=> Deoxyadenosine. dAMP + H2O <=> Deoxyadenosine + Orthophosphate (R02088, EC 3.1.3.5). Catalysed by 5'/3'-nucleotidase: A1S_2433.
  Deoxyadenosine <=> Deoxyinosine. Deoxyadenosine + H2O <=> Deoxyinosine + Ammonia (R02556, EC 3.5.4.4). Catalysed by adenosine deaminase: A1S_0718.
  Dimethyl sulfone <=> Methanesulfonic acid. Dimethyl sulfone + 2 Reduced FMN + 2 Oxygen <=> Methanesulfonic acid + Formaldehyde + 2 FMN + 2 H2O (R10203, EC 1.14.14.35). Catalysed by dimethylsulfone monooxygenase: A1S_3306.
  Methanesulfonic acid <=> Sulfite. Methanesulfonic acid + Reduced FMN + Oxygen <=> FMN + Sulfite + H2O + Formaldehyde (R10206, EC 1.14.14.34, 1.14.14.5). Catalysed by FMN reductase: A1S_3305; alkanesulfonate monooxygenase: A1S_0028.
  Cob(I)yrinate a,c diamide <=> Adenosyl cobyrinate a,c diamide. Cob(I)yrinate a,c diamide + ATP <=> Adenosyl cobyrinate a,c diamide + Triphosphate (R05220, EC 2.5.1.17). Catalysed by cob(I)alamin adenosyltransferase: A1S_2878.
  Hypoxanthine <=> Adenine. Adenine + H2O <=> Hypoxanthine + Ammonia (R01244, EC 3.5.4.2). Catalysed by adenine deaminase: A1S_1137.
  IMP <=> Hypoxanthine. IMP + Diphosphate <=> Hypoxanthine + 5-Phospho-alpha-D-ribose 1-diphosphate (R01132, EC 2.4.2.8). Catalysed by hypoxanthine phosphoribosyltransferase: A1S_2974.
  Dimethylallyl diphosphate <=> tRNA containing 6-isopentenyladenosine. Dimethylallyl diphosphate + tRNA adenine <=> Diphosphate + tRNA containing 6-isopentenyladenosine (R01122, EC 2.5.1.75). Catalysed by tRNA dimethylallyltransferase: A1S_2113.
  3-Methyl-2-oxobutanoic acid <=> L-Valine. L-Valine + Pyruvate <=> 3-Methyl-2-oxobutanoic acid + L-Alanine (R01215, EC 2.6.1.66). Catalysed by alanine-synthesizing transaminase: A1S_1468.
  D-Fructose 1-phosphate <=> Glycerone phosphate. D-Fructose 1-phosphate <=> Glycerone phosphate + D-Glyceraldehyde (R02568, EC 4.1.2.13). Catalysed by fructose-bisphosphate aldolase, class II: A1S_1544.
  D-Fructose 1-phosphate <=> D-Fructose 1,6-bisphosphate. ATP + D-Fructose 1-phosphate <=> ADP + D-Fructose 1,6-bisphosphate (R13203, EC 2.7.1.56). Catalysed by 1-phosphofructokinase: A1S_1946.
  D-Fructose <=> D-Fructose 1-phosphate. Protein N(pi)-phospho-L-histidine + D-Fructose <=> Protein histidine + D-Fructose 1-phosphate (R03232, EC 2.7.1.202). Catalysed by fructose PTS system EIIBC or EIIC component: A1S_1947.
  alpha-D-Glucose <=> beta-D-Glucose (R01602, EC 5.1.3.3). Catalysed by aldose 1-epimerase: A1S_0965.
  CTP <=> CMP. CTP + H2O <=> CMP + Diphosphate (R00515, EC 3.6.1.9, 3.6.1.-). Catalysed by nucleoside triphosphate diphosphatase: A1S_0581; nucleoside triphosphate pyrophosphatase: A1S_2778.
  CMP <=> Cytidine. CMP + H2O <=> Cytidine + Orthophosphate (R00511, EC 3.1.3.5). Catalysed by 5'/3'-nucleotidase: A1S_2433.
  Cytidine <=> Cytosine. Cytidine + Orthophosphate <=> Cytosine + alpha-D-Ribose 1-phosphate (R02296, EC 2.4.2.2). Catalysed by purine/pyrimidine-nucleoside phosphorylase: A1S_0323.
  CDP <=> CMP. ATP + CMP <=> ADP + CDP (R00512, EC 2.7.4.25). Catalysed by CMP/dCMP kinase: A1S_1571.
  dCTP <=> dUTP. dCTP + H2O <=> dUTP + Ammonia (R02325, EC 3.5.4.13). Catalysed by dCTP deaminase: A1S_0784.
  dUDP <=> dUMP. ATP + dUMP <=> ADP + dUDP (R02098, EC 2.7.4.9). Catalysed by dTMP kinase: A1S_2528.
  Cadaverine <=> 5-Aminopentanal. Cadaverine + H2O + Oxygen <=> 5-Aminopentanal + Ammonia + Hydrogen peroxide (R06740, EC 1.4.3.21). Catalysed by primary-amine oxidase: A1S_1854.
  L-Serine <=> D-Serine (R00589, EC 5.1.1.10). Catalysed by amino-acid racemase: A1S_2202; amino-acid racemase: A1S_1357.
  D-Serine <=> Pyruvate. D-Serine <=> Pyruvate + Ammonia (R00221, EC 4.3.1.18). Catalysed by D-serine dehydratase: A1S_0973.
  L-Serine <=> Dehydroalanine. L-Serine <=> Dehydroalanine + H2O (R00590, EC 4.3.1.17). Catalysed by L-serine dehydratase: A1S_1334.
  L-Serine <=> 5,10-Methylenetetrahydromethanopterin. L-Serine + 5,6,7,8-Tetrahydromethanopterin <=> 5,10-Methylenetetrahydromethanopterin + Glycine + H2O (R09099, EC 2.1.2.1). Catalysed by glycine hydroxymethyltransferase: A1S_2307.
  D-Glycerate <=> 2-Hydroxy-3-oxopropanoate. D-Glycerate + NAD+ <=> 2-Hydroxy-3-oxopropanoate + NADH + H+ (R01745, EC 1.1.1.60). Catalysed by 2-hydroxy-3-oxopropionate reductase: A1S_1790.
  D-Glycerate <=> 2-Hydroxy-3-oxopropanoate. D-Glycerate + NADP+ <=> 2-Hydroxy-3-oxopropanoate + NADPH + H+ (R01747, EC 1.1.1.60). Catalysed by 2-hydroxy-3-oxopropionate reductase: A1S_1790.
  N-Acetyl-D-glucosamine <=> N-Acetyl-alpha-D-glucosamine 1-phosphate. N-Acetyl-D-glucosamine + ATP <=> N-Acetyl-alpha-D-glucosamine 1-phosphate + ADP (R08968, EC 2.7.1.162, 2.7.1.-). Catalysed by N-acetylmuramate 1-kinase: A1S_1548.
  Chitobiose <=> N-Acetyl-D-glucosamine. Chitobiose + H2O <=> 2 N-Acetyl-D-glucosamine (R00022, EC 3.2.1.52). Catalysed by beta-N-acetylhexosaminidase: A1S_0492.
  Uroporphyrinogen I <=> Coproporphyrinogen I. Uroporphyrinogen I <=> Coproporphyrinogen I + 4 CO2 (R04972, EC 4.1.1.37). Catalysed by uroporphyrinogen decarboxylase: A1S_2370.
  Heme <=> Heme O. Heme + H2O + trans,trans-Farnesyl diphosphate <=> Heme O + Diphosphate (R07411, EC 2.5.1.141). Catalysed by heme o synthase: A1S_2170.
  Hydroxyproline <=> L-1-Pyrroline-3-hydroxy-5-carboxylate. Hydroxyproline + NAD+ <=> L-1-Pyrroline-3-hydroxy-5-carboxylate + NADH + H+ (R03291, EC 1.5.1.2). Catalysed by pyrroline-5-carboxylate reductase: A1S_0610, A1S_1229.
  Hydroxyproline <=> L-1-Pyrroline-3-hydroxy-5-carboxylate. Hydroxyproline + NADP+ <=> L-1-Pyrroline-3-hydroxy-5-carboxylate + NADPH + H+ (R03293, EC 1.5.1.2). Catalysed by pyrroline-5-carboxylate reductase: A1S_0610, A1S_1229.
  alpha-D-Ribose 1-phosphate <=> D-Ribose 5-phosphate (R01057, EC 5.4.2.2). Catalysed by phosphomannomutase / phosphoglucomutase: A1S_0887.
  UMP <=> UTP. UTP + H2O <=> UMP + Diphosphate (R00662, EC 3.6.1.9, 3.6.1.-). Catalysed by nucleoside triphosphate diphosphatase: A1S_0581; nucleoside triphosphate pyrophosphatase: A1S_2778.
  UMP <=> Uridine. UMP + H2O <=> Uridine + Orthophosphate (R00963, EC 3.1.3.5). Catalysed by 5'/3'-nucleotidase: A1S_2433.
  UMP <=> Uracil. UMP + Diphosphate <=> Uracil + 5-Phospho-alpha-D-ribose 1-diphosphate (R00966, EC 2.4.2.9). Catalysed by uracil phosphoribosyltransferase: A1S_0765.
  Thiamin diphosphate <=> Thiamin monophosphate. Thiamin diphosphate + H2O <=> Thiamin monophosphate + Orthophosphate (R00615, EC 3.6.1.-). Catalysed by ribosome biogenesis GTPase / thiamine phosphate phosphatase: A1S_0531.
  Thiamin diphosphate <=> Thiamin triphosphate. Thiamin diphosphate + ADP <=> Thiamin triphosphate + AMP (R11319, EC 2.7.4.3). Catalysed by adenylate kinase: A1S_1023.
  1-Phosphatidyl-D-myo-inositol <=> Inositol 1-phosphate. 1-Phosphatidyl-D-myo-inositol + H2O <=> Inositol 1-phosphate + 1,2-Diacyl-sn-glycerol (R03332, EC 3.1.4.3). Catalysed by phospholipase C: A1S_0043, A1S_2055.
  Inositol 1-phosphate <=> myo-Inositol. Inositol 1-phosphate + H2O <=> myo-Inositol + Orthophosphate (R01185, EC 3.1.3.25). Catalysed by myo-inositol-1(or 4)-monophosphatase: A1S_3105.
  Menaquinone <=> Menaquinol. Menaquinone + H+ + NADH <=> Menaquinol + NAD+ (R02964, EC 1.6.5.2). Catalysed by NAD(P)H dehydrogenase (quinone): A1S_2772; NAD(P)H dehydrogenase (quinone): A1S_0843, A1S_2700, A1S_3036.
  4-Hydroxybenzoate <=> 3,4-Dihydroxybenzoate. 4-Hydroxybenzoate + Oxygen + NADPH + H+ <=> 3,4-Dihydroxybenzoate + NADP+ + H2O (R01298, EC 1.14.13.2). Catalysed by p-hydroxybenzoate 3-monooxygenase: A1S_1356.
  2-Polyprenyl-6-methoxyphenol <=> 2-Polyprenyl-6-methoxy-1,4-benzoquinone. 2-Polyprenyl-6-methoxyphenol + Oxygen <=> 2-Polyprenyl-6-methoxy-1,4-benzoquinone + H2O (R08773, EC 1.14.13.-). Catalysed by 2-octaprenyl-6-methoxyphenol hydroxylase: A1S_1040.
  2-Polyprenyl-6-methoxy-1,4-benzoquinone <=> 2-Polyprenyl-3-methyl-6-methoxy-1,4-benzoquinone. 2-Polyprenyl-6-methoxy-1,4-benzoquinone + S-Adenosyl-L-methionine <=> 2-Polyprenyl-3-methyl-6-methoxy-1,4-benzoquinone + S-Adenosyl-L-homocysteine (R08774). Catalysed by demethylmenaquinone methyltransferase / 2-methoxy-6-polyprenyl-1,4-benzoquinol methylase: A1S_0350.
  2-Polyprenyl-3-methyl-6-methoxy-1,4-benzoquinone <=> 2-Polyprenyl-3-methyl-5-hydroxy-6-methoxy-1,4-benzoquinone. 2-Polyprenyl-3-methyl-6-methoxy-1,4-benzoquinone + Reduced acceptor + Oxygen <=> 2-Polyprenyl-3-methyl-5-hydroxy-6-methoxy-1,4-benzoquinone + Acceptor + H2O (R08775, EC 1.14.13.-). Catalysed by 3-demethoxyubiquinol 3-hydroxylase: A1S_2134.
  Links Ubiquinol and Ubiquinone. 2 Ubiquinol + Oxygen + 4 H+ <=> 2 Ubiquinone + 2 H2O + 4 H+ (R11325, EC 7.1.1.7). Catalysed by cytochrome bd ubiquinol oxidase subunit I: A1S_1434, A1S_1924; cytochrome bd ubiquinol oxidase subunit II: A1S_1433, A1S_1925.
  Links Ubiquinol and Ubiquinone. 2 Ubiquinol + Oxygen + 8 H+ <=> 2 Ubiquinone + 2 H2O + 8 H+ (R11335, EC 7.1.1.3). Catalysed by cytochrome o ubiquinol oxidase subunit II: A1S_2166; cytochrome o ubiquinol oxidase subunit I: A1S_2167.
  meso-2,6-Diaminoheptanedioate <=> UDP-N-acetylmuramoyl-L-alanyl-gamma-D-glutamyl-meso-2,6-diaminopimelate. ATP + UDP-N-acetylmuramoyl-L-alanyl-D-glutamate + meso-2,6-Diaminoheptanedioate <=> ADP + Orthophosphate + UDP-N-acetylmuramoyl-L-alanyl-gamma-D-glutamyl-meso-2,6-diaminopimelate (R02788, EC 6.3.2.13). Catalysed by UDP-N-acetylmuramoyl-L-alanyl-D-glutamate--2,6-diaminopimelate ligase: A1S_3203.
  UDP-N-acetylmuramoyl-L-alanyl-gamma-D-glutamyl-meso-2,6-diaminopimelate <=> UDP-N-acetylmuramoyl-L-alanyl-D-glutamyl-6-carboxy-L-lysyl-D-alanyl-D-alanine. ATP + UDP-N-acetylmuramoyl-L-alanyl-gamma-D-glutamyl-meso-2,6-diaminopimelate + D-Alanyl-D-alanine <=> ADP + Orthophosphate + UDP-N-acetylmuramoyl-L-alanyl-D-glutamyl-6-carboxy-L-lysyl-D-alanyl-D-alanine (R04617, EC 6.3.2.10). Catalysed by UDP-N-acetylmuramoyl-tripeptide--D-alanyl-D-alanine ligase: A1S_3202.
  UDP-N-acetylmuramoyl-L-alanyl-D-glutamyl-6-carboxy-L-lysyl-D-alanyl-D-alanine <=> Undecaprenyl-diphospho-N-acetylmuramoyl-L-alanyl-D-glutamyl-meso-2,6-diaminopimeloyl-D-alanyl-D-alanine. UDP-N-acetylmuramoyl-L-alanyl-D-glutamyl-6-carboxy-L-lysyl-D-alanyl-D-alanine + di-trans,poly-cis-Undecaprenyl phosphate <=> UMP + Undecaprenyl-diphospho-N-acetylmuramoyl-L-alanyl-D-glutamyl-meso-2,6-diaminopimeloyl-D-alanyl-D-alanine (R05630, EC 2.7.8.13). Catalysed by phospho-N-acetylmuramoyl-pentapeptide-transferase: A1S_3200, A1S_3201.
  Undecaprenyl-diphospho-N-acetylmuramoyl-L-alanyl-D-glutamyl-meso-2,6-diaminopimeloyl-D-alanyl-D-alanine <=> Undecaprenyl-diphospho-N-acetylmuramoyl-(N-acetylglucosamine)-L-alanyl-D-glutamyl-meso-2,6-diaminopimeloyl-D-alanyl-D-alanine. Undecaprenyl-diphospho-N-acetylmuramoyl-L-alanyl-D-glutamyl-meso-2,6-diaminopimeloyl-D-alanyl-D-alanine + UDP-N-acetyl-alpha-D-glucosamine <=> Undecaprenyl-diphospho-N-acetylmuramoyl-(N-acetylglucosamine)-L-alanyl-D-glutamyl-meso-2,6-diaminopimeloyl-D-alanyl-D-alanine + UDP (R05032, EC 2.4.1.227). Catalysed by UDP-N-acetylglucosamine--N-acetylmuramyl-(pentapeptide) pyrophosphoryl-undecaprenol N-acetylglucosamine transferase: A1S_3336.
  UDP-glucose <=> D-Glucose 1-phosphate. UDP-glucose + H2O <=> UMP + D-Glucose 1-phosphate (R00287, EC 3.6.1.9). Catalysed by nucleoside triphosphate diphosphatase: A1S_0581.
  UDP-glucose <=> alpha,alpha'-Trehalose 6-phosphate. UDP-glucose + alpha-D-Glucose 6-phosphate <=> UDP + alpha,alpha'-Trehalose 6-phosphate (R02737, EC 2.4.1.15). Catalysed by trehalose 6-phosphate synthase: A1S_0803.
  alpha,alpha'-Trehalose 6-phosphate <=> alpha,alpha-Trehalose. alpha,alpha'-Trehalose 6-phosphate + H2O <=> alpha,alpha-Trehalose + Orthophosphate (R02778, EC 3.1.3.12). Catalysed by trehalose 6-phosphate phosphatase: A1S_0804.
  D-Glucarate <=> 5-Dehydro-4-deoxy-D-glucarate. D-Glucarate <=> 5-Dehydro-4-deoxy-D-glucarate + H2O (R02752, EC 4.2.1.40). Catalysed by glucarate dehydratase: A1S_1100.
  5-Dehydro-4-deoxy-D-glucarate <=> 2,5-Dioxopentanoate. 5-Dehydro-4-deoxy-D-glucarate <=> 2,5-Dioxopentanoate + H2O + CO2 (R02279, EC 4.2.1.41). Catalysed by 5-dehydro-4-deoxyglucarate dehydratase: A1S_1101.
  D-Glucarate <=> 2-Dehydro-3-deoxy-D-glucarate. D-Glucarate <=> 2-Dehydro-3-deoxy-D-glucarate + H2O (R08056, EC 4.2.1.40). Catalysed by glucarate dehydratase: A1S_1100.
  L-Arabinonate <=> 2-Dehydro-3-deoxy-L-arabinonate. L-Arabinonate <=> 2-Dehydro-3-deoxy-L-arabinonate + H2O (R02522, EC 4.2.1.25). Catalysed by L-arabonate dehydrase: A1S_1839.
  O-Succinyl-L-homoserine <=> L-Homocysteine. O-Succinyl-L-homoserine + Hydrogen sulfide <=> L-Homocysteine + Succinate (R01288, EC 2.5.1.-). Catalysed by O-succinylhomoserine sulfhydrylase: A1S_1683.
  Toluate <=> cis-1,2-Dihydroxy-4-methylcyclohexa-3,5-diene-1-carboxylate. Toluate + Oxygen + NADPH + H+ <=> cis-1,2-Dihydroxy-4-methylcyclohexa-3,5-diene-1-carboxylate + NADP+ (R05291, EC 1.14.12.-). Catalysed by benzoate/toluate 1,2-dioxygenase subunit alpha: A1S_1215; benzoate/toluate 1,2-dioxygenase subunit beta: A1S_1214; benzoate/toluate 1,2-dioxygenase reductase component: A1S_1213.
  cis-1,2-Dihydroxy-4-methylcyclohexa-3,5-diene-1-carboxylate <=> 4-Methylcatechol. cis-1,2-Dihydroxy-4-methylcyclohexa-3,5-diene-1-carboxylate + NADP+ <=> 4-Methylcatechol + CO2 + NADPH + H+ (R05293, EC 1.3.1.67). Catalysed by dihydroxycyclohexadiene carboxylate dehydrogenase: A1S_1212.
  (Indol-3-yl)acetamide <=> Indole-3-acetate. (Indol-3-yl)acetamide + H2O <=> Indole-3-acetate + Ammonia (R03096, EC 3.5.1.4, 3.5.1.-). Catalysed by amidase: A1S_1865; indoleacetamide hydrolase: A1S_1774.
  Phenylacetyl-CoA <=> Phenylacetic acid. Phenylacetyl-CoA + H2O <=> Phenylacetic acid + CoA (R09840, EC 3.1.2.-). Catalysed by acyl-CoA thioesterase: A1S_1349.
  3,4-Dihydroxyphenylacetaldehyde <=> 3,4-Dihydroxyphenylacetate. 3,4-Dihydroxyphenylacetaldehyde + NAD+ + H2O <=> 3,4-Dihydroxyphenylacetate + NADH + H+ (R03300, EC 1.2.1.39). Catalysed by phenylacetaldehyde dehydrogenase: A1S_1852.
  L-Formylkynurenine <=> Formylanthranilate. L-Formylkynurenine + H2O <=> Formylanthranilate + L-Alanine (R03936, EC 3.7.1.3). Catalysed by kynureninase: A1S_1957.
  Formylanthranilate <=> Anthranilate. Formylanthranilate + H2O <=> Formate + Anthranilate (R00988, EC 3.5.1.9). Catalysed by arylformamidase: A1S_1955.
  Anthranilate <=> L-Kynurenine. L-Kynurenine + H2O <=> Anthranilate + L-Alanine (R00987, EC 3.7.1.3). Catalysed by kynureninase: A1S_1957.
  3-Hydroxyanthranilate <=> Cinnavalininate. 2 3-Hydroxyanthranilate + 4 Oxygen <=> Cinnavalininate + 2 Superoxide + 2 Hydrogen peroxide + 2 H+ (R02670, EC 1.11.1.21, 1.11.1.6). Catalysed by catalase: A1S_1351, A1S_1386, A1S_3382; catalase-peroxidase: A1S_0412.
  Nicotinate D-ribonucleotide <=> Nicotinate. Nicotinate D-ribonucleotide + Diphosphate + ADP + Orthophosphate <=> Nicotinate + 5-Phospho-alpha-D-ribose 1-diphosphate + ATP + H2O + H+ (R01724, EC 6.3.4.21). Catalysed by nicotinate phosphoribosyltransferase: A1S_3380.
  Nicotinate <=> Nicotinamide. Nicotinamide + H2O <=> Nicotinate + Ammonia (R01268, EC 3.5.1.19). Catalysed by nicotinamidase/pyrazinamidase: A1S_3422.
  Nicotinate D-ribonucleotide <=> Deamino-NAD+. Deamino-NAD+ + H2O <=> AMP + Nicotinate D-ribonucleotide (R03004, EC 3.6.1.22, 3.6.1.9). Catalysed by NAD+ diphosphatase: A1S_1052; nucleoside triphosphate diphosphatase: A1S_0581.
  Nicotinate D-ribonucleotide <=> Nicotinate D-ribonucleoside. Nicotinate D-ribonucleotide + H2O <=> Nicotinate D-ribonucleoside + Orthophosphate (R03346, EC 3.1.3.5). Catalysed by 5'/3'-nucleotidase: A1S_2433.
  NAD+ <=> NADP+. ATP + NAD+ <=> ADP + NADP+ (R00104, EC 2.7.1.23). Catalysed by NAD+ kinase: A1S_2283.
  NAD+ <=> NADP+. NADPH + NAD+ <=> NADP+ + NADH (R00112, EC 1.6.1.1). Catalysed by NAD(P) transhydrogenase: A1S_2328.
  NAD+ <=> Nicotinamide. NAD+ + Histone N6-acetyl-L-lysine + H2O <=> Nicotinamide + Histone-L-lysine + O-Acetyl-ADP-ribose + H+ (R10633, EC 2.3.1.286). Catalysed by NAD-dependent protein deacetylase/lipoamidase: A1S_1531.
  NAD+ <=> Nicotinamide. NAD+ + Protein N6-acetyl-L-lysine + H2O <=> Nicotinamide + Protein lysine + O-Acetyl-ADP-ribose + H+ (R10634, EC 2.3.1.286). Catalysed by NAD-dependent protein deacetylase/lipoamidase: A1S_1531.
  NAD+ <=> NADP+. NADPH + NAD+ + H+ <=> NADP+ + NADH + H+ (R13176, EC 7.1.1.1). Catalysed by proton-translocating NAD(P)+ transhydrogenase subunit alpha: A1S_0566, A1S_0567; proton-translocating NAD(P)+ transhydrogenase subunit beta: A1S_0568.
  dGDP <=> dGMP. ATP + dGMP <=> ADP + dGDP (R02090, EC 2.7.4.8). Catalysed by guanylate kinase: A1S_3170.
  dCDP <=> dCMP. ATP + dCMP <=> ADP + dCDP (R01665, EC 2.7.4.25). Catalysed by CMP/dCMP kinase: A1S_1571.
  L-Alanine <=> D-Alanine (R00401, EC 5.1.1.1). Catalysed by alanine racemase: A1S_0096, A1S_2176.
  (1R,6S)-1,6-Dihydroxycyclohexa-2,4-diene-1-carboxylate <=> Benzoate. Benzoate + NADPH + H+ + Oxygen <=> (1R,6S)-1,6-Dihydroxycyclohexa-2,4-diene-1-carboxylate + NADP+ (R05622, EC 1.14.12.10). Catalysed by benzoate/toluate 1,2-dioxygenase subunit alpha: A1S_1215; benzoate/toluate 1,2-dioxygenase subunit beta: A1S_1214; benzoate/toluate 1,2-dioxygenase reductase component: A1S_1213.
  4-Guanidinobutanamide <=> 4-Guanidinobutanoate. 4-Guanidinobutanamide + H2O <=> 4-Guanidinobutanoate + Ammonia (R03180, EC 3.5.1.4). Catalysed by amidase: A1S_1865.
  L-Arginine <=> D-Arginine (R00567, EC 5.1.1.10). Catalysed by amino-acid racemase: A1S_2202; amino-acid racemase: A1S_1357.
  Indole <=> L-Tryptophan. L-Serine + Indole <=> L-Tryptophan + H2O (R00674, EC 4.2.1.20). Catalysed by tryptophan synthase alpha chain: A1S_2870; tryptophan synthase beta chain: A1S_1692, A1S_2875.
  3-Dehydroshikimate <=> Shikimate. Shikimate + PQQ <=> 3-Dehydroshikimate + PQQH2 (R02415, EC 1.1.5.8). Catalysed by quinate dehydrogenase (quinone): A1S_1880.
  Pyridoxal phosphate <=> Pyridoxamine phosphate. Pyridoxamine phosphate + H2O + Oxygen <=> Pyridoxal phosphate + Ammonia + Hydrogen peroxide (R00277, EC 1.4.3.5). Catalysed by pyridoxamine 5'-phosphate oxidase: A1S_3319.
  D-Glucono-1,5-lactone <=> D-Glucose. D-Glucose + Ubiquinone <=> D-Glucono-1,5-lactone + Ubiquinol (R06620, EC 1.1.5.2). Catalysed by quinoprotein glucose dehydrogenase: A1S_1951, A1S_2847.
  D-Gluconic acid <=> 6-Phospho-D-gluconate. ATP + D-Gluconic acid <=> ADP + 6-Phospho-D-gluconate (R01737, EC 2.7.1.12). Catalysed by gluconokinase: A1S_0486.
  O-Phospho-L-serine <=> L-Cysteine. O-Phospho-L-serine + Hydrogen sulfide <=> L-Cysteine + Orthophosphate (R07274, EC 2.5.1.47). Catalysed by cysteine synthase: A1S_0177.
  Thiamine <=> 5-(2-Hydroxyethyl)-4-methylthiazole + 4-Amino-5-hydroxymethyl-2-methylpyrimidine. Thiamine + H2O <=> 4-Amino-5-hydroxymethyl-2-methylpyrimidine + 5-(2-Hydroxyethyl)-4-methylthiazole + H+ (R02133, EC 3.5.99.2). Catalysed by thiaminase (transcriptional activator TenA): A1S_3290.
  4-Amino-5-aminomethyl-2-methylpyrimidine <=> 4-Amino-5-hydroxymethyl-2-methylpyrimidine. 4-Amino-5-aminomethyl-2-methylpyrimidine + H2O <=> 4-Amino-5-hydroxymethyl-2-methylpyrimidine + Ammonia (R09993, EC 3.5.99.2). Catalysed by thiaminase (transcriptional activator TenA): A1S_3290.
  Thymine <=> Thymidine. Thymidine + Orthophosphate <=> Thymine + 2-Deoxy-D-ribose 1-phosphate (R01570, EC 2.4.2.2). Catalysed by purine/pyrimidine-nucleoside phosphorylase: A1S_0323.
  dTTP <=> dTMP. dTTP + H2O <=> dTMP + Diphosphate (R11323, EC 3.6.1.9, 3.6.1.-). Catalysed by nucleoside triphosphate diphosphatase: A1S_0581; nucleoside triphosphate pyrophosphatase: A1S_2778.
  Thymidine <=> dTMP. dTMP + H2O <=> Thymidine + Orthophosphate (R01569, EC 3.1.3.5). Catalysed by 5'/3'-nucleotidase: A1S_2433.
  7,8-Diaminononanoate <=> 8-Amino-7-(carboxyamino)nonanoate. 7,8-Diaminononanoate + CO2 <=> 8-Amino-7-(carboxyamino)nonanoate (R12933, EC 6.3.3.3). Catalysed by dethiobiotin synthetase: A1S_0809.
  3-Hydroxypimeloyl-CoA <=> 3-Oxopimeloyl-CoA. 3-Hydroxypimeloyl-CoA + NAD+ <=> 3-Oxopimeloyl-CoA + NADH + H+ (R05305, EC 1.1.1.35). Catalysed by 3-hydroxyacyl-CoA dehydrogenase / enoyl-CoA hydratase / 3-hydroxybutyryl-CoA epimerase: A1S_2854.
  3-Oxopimeloyl-CoA <=> Glutaryl-CoA. 3-Oxopimeloyl-CoA + CoA <=> Glutaryl-CoA + Acetyl-CoA (R05586, EC 2.3.1.16). Catalysed by acetyl-CoA acyltransferase: A1S_0305.
  Biotin <=> Biotinyl-5'-AMP. ATP + Biotin <=> Diphosphate + Biotinyl-5'-AMP (R01074, EC 6.3.4.15). Catalysed by BirA family transcriptional regulator, biotin operon repressor / biotin---[acetyl-CoA-carboxylase] ligase: A1S_0794.
  Biotinyl-5'-AMP <=> Holo-[carboxylase]. Biotinyl-5'-AMP + Apo-[carboxylase] <=> AMP + Holo-[carboxylase] (R05145, EC 6.3.4.15). Catalysed by BirA family transcriptional regulator, biotin operon repressor / biotin---[acetyl-CoA-carboxylase] ligase: A1S_0794.
  (S)-Allantoin <=> (R)(-)-Allantoin (R03925, EC 5.1.99.3). Catalysed by allantoin racemase: A1S_1446.
  (S)-Ureidoglycolate <=> Urea. (S)-Ureidoglycolate <=> Glyoxylate + Urea (R00776, EC 4.3.2.3). Catalysed by ureidoglycolate lyase: A1S_3358.
  Urea <=> Urea-1-carboxylate. ATP + Urea + HCO3- <=> ADP + Orthophosphate + Urea-1-carboxylate (R00774, EC 6.3.4.6). Catalysed by urea/guanidine carboxylase: A1S_1277.
  Urea-1-carboxylate <=> CO2. Urea-1-carboxylate + H2O <=> 2 CO2 + 2 Ammonia (R00005, EC 3.5.1.54). Catalysed by allophanate hydrolase: A1S_1283.
  Urea <=> HCO3-. Urea + 2 H2O <=> HCO3- + 2 Ammonia (R13420, EC 3.5.1.5). Catalysed by urease subunit alpha: A1S_1014; urease subunit beta: A1S_1013; urease subunit gamma: A1S_1012.
  HCO3- <=> CO2. HCO3- + H+ <=> CO2 + H2O (R10092, EC 4.2.1.1). Catalysed by carbonic anhydrase: A1S_0984, A1S_3225.
  Tetrahydrobiopterin <=> 7,8-Dihydrobiopterin. Tetrahydrobiopterin + NADP+ <=> 7,8-Dihydrobiopterin + NADPH + H+ (R11765, EC 1.5.1.3). Catalysed by dihydrofolate reductase: A1S_0457.
  O-Acetyl-L-serine <=> S-Sulfo-L-cysteine. O-Acetyl-L-serine + Thiosulfate <=> S-Sulfo-L-cysteine + Acetate (R03132, EC 2.5.1.144). Catalysed by S-sulfo-L-cysteine synthase (O-acetyl-L-serine-dependent): A1S_0575.
  Tyramine <=> 4-Hydroxyphenylacetaldehyde. Tyramine + H2O + Oxygen <=> 4-Hydroxyphenylacetaldehyde + Ammonia + Hydrogen peroxide (R02382, EC 1.4.3.21). Catalysed by primary-amine oxidase: A1S_1854.

Name of this pathway: Metabolic pathways - Acinetobacter baumannii ATCC 17978
KEGG pathway acb01100
